Galactose metabolism in Streptococcus agalactiae FSL S3 654
Subsystem of AGORA2 Streptococcus agalactiae FSL S3 654, a genome-scale metabolic model of Streptococcus agalactiae FSL S3 654, version 2.01. It holds 10 reactions and 16 genes.

- H2O + Lactose 6-phosphate <-> 6-Phospho-D-galactose + beta D-glucose in the cytosol. 6-phospho-beta-galactosidase (EC 3.2.1.85), encoded by SAG0009_RS0106545 or WP_000169293.1.
- 6-Phospho-D-galactose <-> D-Tagatose 6-phosphate in the cytosol. galactose-6-phosphate isomerase (EC 5.3.1.26), encoded by (SAG0009_RS0106515 or SAG0009_RS0100935) or (SAG0009_RS0100940 or SAG0009_RS0106520).
- 2-Dehydro-3-deoxy-D-galactonate 6-phosphate <-> Glyceraldehyde 3-phosphate + Pyruvate in the cytosol. 2-dehydro-3-deoxy-6-phosphogalactonate aldolase (EC 4.1.2.21), encoded by SAG0009_RS0112025 or WP_000358072.1.
- D-Tagatose 1,6-biphosphate <-> Dihydroxyacetone phosphate + Glyceraldehyde 3-phosphate in the cytosol. Tagatose-bisphosphate aldolase (EC 4.1.2.40), encoded by SAG0009_RS0106530 or SAG0009_RS0100950.
- ATP + D-Galactose -> ADP + D-galactopyranose 1-phosphate + H+ in the cytosol. Galactokinase (EC 2.7.1.6), no gene assigned.
- D-galactopyranose 1-phosphate + H+ + UTP <-> Diphosphate + UDP-D-galactose(2-) in the cytosol. Galactose-1-Phosphate Uridylyltransferase (EC 2.7.7.10, 2.7.7.64), encoded by SAG0009_RS0101360.
- UDPglucose <-> UDP-D-galactose(2-) in the cytosol. UDPglucose 4-Epimerase (EC 5.1.3.2), encoded by SAG0009_RS0100975 or WP_000279622.1.
- D-galactopyranose 1-phosphate + UDPglucose <-> D-Glucose 1-phosphate + UDP-D-galactose(2-) in the cytosol. UDPglucose-Hexose-1-Phosphate Uridylyltransferase (EC 2.7.7.12), no gene assigned.
- D-Glucose 1-phosphate + H+ + UTP <-> Diphosphate + UDPglucose in the cytosol. UTP-Glucose-1-Phosphate Uridylyltransferase (EC 2.7.7.9), encoded by galU or SAG0009_RS0102355.
- 1,4-Lactone + H2O <-> 4-Hydroxyacid + H+ in the cytosol. 1,4-Lactone hydroxyacylhydrolase, encoded by WP_000240199.1.

Genes: SAG0009_RS0106545, WP_000169293.1, SAG0009_RS0112025, WP_000358072.1, SAG0009_RS0106515, SAG0009_RS0100935, SAG0009_RS0100940, SAG0009_RS0106520, SAG0009_RS0101360, galU, SAG0009_RS0102355, WP_000240199.1, SAG0009_RS0106530, SAG0009_RS0100950, SAG0009_RS0100975, WP_000279622.1